AGORA2 Acinetobacter baumannii ZWS1219: Methionine and cysteine metabolism
Organism: Acinetobacter baumannii ZWS1219
22 reactions and 26 genes.

- O-Acetyl-L-homoserine + Reduced thioredoxin + thiosulfate(2-) <=> Acetate + H+ + L-homocysteine + Sulfite + Oxidized thioredoxin in the cytosol. O-Acetyl-L-homoserine acetate-lyase (EC 2.5.1.49), encoded by B837_RS28440 or B837_RS35820. MetaNetX MNXR93985.
- O-Acetyl-L-serine + Reduced thioredoxin + thiosulfate(2-) <=> Acetate + L-cysteine + H+ + Sulfite + Oxidized thioredoxin in the cytosol. cysteine synthase (Thiosulfate) (EC 2.5.1.47), encoded by B837_RS20510. MetaNetX MNXR82091.
- L-cysteine + H2O => Hydrogen sulfide + Ammonium + Pyruvate in the cytosol. Cysteine Desulfhydrase (EC 4.4.1.1), encoded by B837_RS35110. MetaNetX MNXR82085.
- O-Acetyl-L-homoserine + Hydrogen sulfide => Acetate + H+ + L-homocysteine in the cytosol. O-acetylhomoserine (thiol)-lyase (EC 2.5.1.49), encoded by 1224141.3.1842.peg or 1224141.3.3323.peg. MetaNetX MNXR30666.
- S-Adenosyl-L-homocysteine + H2O <=> Adenosine + L-homocysteine in the cytosol. Adenosylhomocysteinase (EC 3.3.1.1), encoded by B837_RS31760. MetaNetX MNXR578.
- L-homocysteine + L-serine => L-cystathionine + H2O in the cytosol. Cystathionine Beta-Synthase (EC 4.2.1.22), encoded by 1224141.3.249_5.peg or 1224141.3.636_7.peg. Rhea 10115; KEGG R01290; MetaNetX MNXR97019.
- L-cystathionine + H2O => L-homocysteine + Ammonium + Pyruvate in the cytosol. cystathionine b-lyase (EC 4.4.1.8), encoded by 1224141.3.3182_18.peg. MetaNetX MNXR93712.
- S-Adenosyl-L-methionine + L-homocysteine => S-Adenosyl-L-homocysteine + H+ + L-methionine in the cytosol. homocysteine S-methyltransferase (EC 2.1.1.10), encoded by 1224141.3.1049.peg. MetaNetX MNXR2929.
- 5 Methyltetrahydropteroyltri L glutamate + S-Adenosyl-L-homocysteine + H+ <=> S-Adenosyl-L-methionine + Tetrahydropteroyltri L glutamate in the cytosol. Methyltransferase (EC 2.1.1.-), encoded by B837_RS23010. MetaNetX MNXR29256.
- S-Adenosyl-L-homocysteine + H2O <=> Adenine + S-Ribosyl-L-homocysteine in the cytosol. S-adenosylhomocysteine nucleosidase reversible (EC 3.2.2.9), encoded by B837_RS19565 and B837_RS19565. MetaNetX MNXR579.
- ATP + H2O + L-methionine => S-Adenosyl-L-methionine + phosphate + Diphosphate in the cytosol. Methionine Adenosyltransferase (EC 2.5.1.6), encoded by B837_RS27705. Rhea 21083; KEGG R00177; MetaNetX MNXR101407.
- L-Methionine Sulfoxide + Reduced thioredoxin <=> H2O + L-methionine + Oxidized thioredoxin in the cytosol. L-methionine-S-oxide reductase, reversible (EC 1.8.4.13, 1.8.4.14), encoded by B837_RS21900. MetaNetX MNXR83306.
- L-homocysteine + S-Methyl-L-methionine => H+ + 2 L-methionine in the cytosol. Homocysteine Methyltransferase (EC 2.1.1.10), encoded by B837_RS24595. MetaNetX MNXR2930.
- 5-Methyltetrahydrofolate + L-homocysteine => H+ + L-methionine + 5,6,7,8-Tetrahydrofolate in the cytosol. Methionine Synthase (EC 2.1.1.13), encoded by 1224141.3.1098.peg. Rhea 11175; KEGG R00946; MetaNetX MNXR101481.
- 5 Methyltetrahydropteroyltri L glutamate + L-homocysteine => L-methionine + Tetrahydropteroyltri L glutamate in the cytosol. 5 methyltetrahydropteroyltriglutamate homocysteine S methyltransferase (EC 2.1.1.14), encoded by 1224141.3.737_18.peg. MetaNetX MNXR7613.
- O-Acetyl-L-serine + Hydrogen sulfide => Acetate + L-cysteine + H+ in the cytosol. cysteine synthase (EC 2.5.1.47), encoded by 1224141.3.249_5.peg or 1224141.3.636_7.peg. MetaNetX MNXR30965.
- Hydrogen sulfide + O-Succinyl-L-homoserine => H+ + L-homocysteine + Succinate in the cytosol. O-succinylhomoserine lyase (H2S), irreversible (EC 4.2.99.9), encoded by B837_RS28440 or B837_RS35820. MetaNetX MNXR32404.
- L-homoserine + Succinyl-CoA => CoA + O-Succinyl-L-homoserine in the cytosol. homoserine O-succinyltransferase (EC 2.3.1.46), encoded by 1224141.3.537.peg. MetaNetX MNXR3051.
- Phosphoadenosine phosphosulfate + Reduced thioredoxin => 2 H+ + adenosine 3,5-bismonophosphate(4-) + Sulfite + Oxidized thioredoxin in the cytosol. RE3009C, encoded by B837_RS33800 and (B837_RS33800 or B837_RS23115). MetaNetX MNXR83571.
- Acetyl-CoA + L-serine => O-Acetyl-L-serine + CoA in the cytosol. Serine acetyltransferase (EC 2.3.1.30), encoded by 1224141.3.1569_1.peg or 1224141.3.1624_1.peg or 1224141.3.98_2.peg. MetaNetX MNXR4808.
- 2-keto-4-methylthiobutyrate + L-glutamate => 2-Oxoglutarate + L-methionine in the cytosol. 2-keto-4-methylthiobutyrate transamination (EC 2.6.1.5, 2.6.1.57), encoded by B837_RS36555. KEGG R07396; MetaNetX MNXR95923.
- L-serine => Ammonium + Pyruvate in the cytosol. L-Serine Ammonia-Lyase Ec:4.3.1.17, encoded by B837_RS26590 and B837_RS26590. MetaNetX MNXR84190.